A KEGG organism pathway
Organism: Sphingomonas sp. NIBR02145 (Prokaryotes > Bacteria > Alphaproteobacteria > Sphingomonas)
Derived from the reference map by orthology, which does not show that the pathway is active here.
Only part of this genome's gene assignments is listed here.

[Reaction sequence 1 (genes listed for only part of it)]
(1) alpha-D-Glucose => alpha-D-Glucose 6-phosphate. ATP + alpha-D-Glucose <=> ADP + alpha-D-Glucose 6-phosphate (R01786, EC 2.7.1.2). Catalysed by glucokinase: glk (O3305_02930), O3305_11135.
(2) alpha-D-Glucose 6-phosphate <=> D-Fructose 6-phosphate (R13199, EC 5.3.1.9). Catalysed by glucose-6-phosphate isomerase: pgi (O3305_16450).
(3) D-Fructose 6-phosphate => D-Fructose 1,6-bisphosphate. Reaction R00756 or R05805.
(4) D-Fructose 1,6-bisphosphate <=> Glycerone phosphate + D-Glyceraldehyde 3-phosphate (R01068, EC 4.1.2.13). Catalysed by fructose-bisphosphate aldolase, class I: O3305_04050.
(5) Glycerone phosphate <=> D-Glyceraldehyde 3-phosphate. D-Glyceraldehyde 3-phosphate <=> Glycerone phosphate (R01015, EC 5.3.1.1). Catalysed by triosephosphate isomerase (TIM): tpiA (O3305_02435).
(6) D-Glyceraldehyde 3-phosphate <=> 3-Phospho-D-glyceroyl phosphate. D-Glyceraldehyde 3-phosphate + Orthophosphate + NAD+ <=> 3-Phospho-D-glyceroyl phosphate + NADH + H+ (R01061, EC 1.2.1.12). Catalysed by glyceraldehyde 3-phosphate dehydrogenase (phosphorylating): gap (O3305_04035).
(7) 3-Phospho-D-glyceroyl phosphate <=> 3-Phospho-D-glycerate. ATP + 3-Phospho-D-glycerate <=> ADP + 3-Phospho-D-glyceroyl phosphate (R01512, EC 2.7.2.3). Catalysed by phosphoglycerate kinase: O3305_04040.
(8) 3-Phospho-D-glycerate <=> 2-Phospho-D-glycerate. 2-Phospho-D-glycerate <=> 3-Phospho-D-glycerate (R01518, EC 5.4.2.11). Catalysed by 2,3-bisphosphoglycerate-dependent phosphoglycerate mutase: gpmA (O3305_13460).
(9) 2-Phospho-D-glycerate <=> Phosphoenolpyruvate. 2-Phospho-D-glycerate <=> Phosphoenolpyruvate + H2O (R00658, EC 4.2.1.11). Catalysed by enolase 1/2/3: eno (O3305_04320).
(10) Phosphoenolpyruvate => Pyruvate. ATP + Pyruvate <=> ADP + Phosphoenolpyruvate (R00200, EC 2.7.1.40). Catalysed by pyruvate kinase: pyk (O3305_13415).

[Reaction sequence 2]
(1) Oxaloacetate => Phosphoenolpyruvate. ATP + Oxaloacetate <=> ADP + Phosphoenolpyruvate + CO2 (R00341, EC 4.1.1.49). Catalysed by phosphoenolpyruvate carboxykinase (ATP): O3305_03705.
(2) Phosphoenolpyruvate <=> 2-Phospho-D-glycerate. Reaction R00658 (eno), as in step 9 of reaction sequence 1.
(3) 2-Phospho-D-glycerate <=> 3-Phospho-D-glycerate. Reaction R01518 (gpmA), as in step 8 of reaction sequence 1.
(4) 3-Phospho-D-glycerate <=> 3-Phospho-D-glyceroyl phosphate. Reaction R01512 (O3305_04040), as in step 7 of reaction sequence 1.
(5) 3-Phospho-D-glyceroyl phosphate <=> D-Glyceraldehyde 3-phosphate. Reaction R01061 (gap), as in step 6 of reaction sequence 1.
(6) D-Glyceraldehyde 3-phosphate <=> Glycerone phosphate. Reaction R01015 (tpiA), as in step 5 of reaction sequence 1.
(7) Glycerone phosphate + D-Glyceraldehyde 3-phosphate <=> D-Fructose 1,6-bisphosphate. Reaction R01068 (O3305_04050), as in step 4 of reaction sequence 1.
(8) D-Fructose 1,6-bisphosphate => D-Fructose 6-phosphate. D-Fructose 1,6-bisphosphate + H2O <=> D-Fructose 6-phosphate + Orthophosphate (R00762, EC 3.1.3.11). Catalysed by fructose-1,6-bisphosphatase II / sedoheptulose-1,7-bisphosphatase: glpX (O3305_17285).

[Further reactions]
Pyruvate <=> Acetyl-CoA. 2 Reduced ferredoxin + Acetyl-CoA + CO2 + 2 H+ <=> 2 Oxidized ferredoxin + Pyruvate + CoA (R01196, EC 1.2.7.11). Catalysed by 2-oxoglutarate/2-oxoacid ferredoxin oxidoreductase subunit alpha: O3305_04575; 2-oxoglutarate/2-oxoacid ferredoxin oxidoreductase subunit beta: O3305_04585.
Pyruvate + Thiamin diphosphate => 2-(alpha-Hydroxyethyl)thiamine diphosphate. Pyruvate + Thiamin diphosphate <=> 2-(alpha-Hydroxyethyl)thiamine diphosphate + CO2 (R00014, EC 1.2.4.1). Catalysed by pyruvate dehydrogenase E1 component subunit alpha: pdhA (O3305_04340).
2-(alpha-Hydroxyethyl)thiamine diphosphate + Enzyme N6-(lipoyl)lysine <=> [Dihydrolipoyllysine-residue acetyltransferase] S-acetyldihydrolipoyllysine + Thiamin diphosphate (R03270, EC 1.2.4.1). Catalysed by pyruvate dehydrogenase E1 component subunit alpha: pdhA.
Enzyme N6-(dihydrolipoyl)lysine <=> Enzyme N6-(lipoyl)lysine. Enzyme N6-(dihydrolipoyl)lysine + NAD+ <=> Enzyme N6-(lipoyl)lysine + NADH + H+ (R07618, EC 1.8.1.4). Catalysed by dihydrolipoyl dehydrogenase: lpdA (O3305_17850), lpdA (O3305_21825).
alpha-D-Glucose <=> beta-D-Glucose (R01602, EC 5.1.3.3). Catalysed by aldose 1-epimerase: O3305_14085.
beta-D-Glucose => beta-D-Glucose 6-phosphate. ATP + beta-D-Glucose <=> ADP + beta-D-Glucose 6-phosphate (R01600, EC 2.7.1.2). Catalysed by glucokinase: glk, O3305_11135.
alpha-D-Glucose 6-phosphate <=> beta-D-Glucose 6-phosphate (R02739, EC 5.3.1.9). Catalysed by glucose-6-phosphate isomerase: pgi.
alpha-D-Glucose 6-phosphate <=> beta-D-Fructose 6-phosphate (R02740, EC 5.3.1.9). Catalysed by glucose-6-phosphate isomerase: pgi.
Pyruvate <=> Phosphoenolpyruvate. ATP + Pyruvate + Orthophosphate <=> AMP + Phosphoenolpyruvate + Diphosphate (R00206, EC 2.7.9.1). Catalysed by pyruvate, orthophosphate dikinase: ppdK (O3305_11445).
Acetate => Acetyl-CoA. ATP + Acetate + CoA <=> AMP + Diphosphate + Acetyl-CoA (R00235, EC 6.2.1.1). Catalysed by acetyl-CoA synthetase: acs (O3305_18030).
Acetaldehyde <=> Acetate. Acetaldehyde + NAD+ + H2O <=> Acetate + NADH + H+ (R00710, EC 1.2.1.3). Catalysed by aldehyde dehydrogenase (NAD+): O3305_11040.
Acetaldehyde <=> Acetate. Acetaldehyde + NADP+ + H2O <=> Acetate + NADPH + H+ (R00711, EC 1.2.1.-). Catalysed by aldehyde dehydrogenase: O3305_08645.
Ethanol <=> Acetaldehyde. Ethanol + NADP+ <=> Acetaldehyde + NADPH + H+ (R00746, EC 1.1.1.2). Catalysed by alcohol dehydrogenase (NADP+): O3305_16800.
Ethanol <=> Acetaldehyde. Ethanol + NAD+ <=> Acetaldehyde + NADH + H+ (R00754, EC 1.1.1.1). Catalysed by alcohol dehydrogenase, propanol-preferring: adhP (O3305_08650).

The pathway described above: Glycolysis / Gluconeogenesis - Sphingomonas sp. NIBR02145
KEGG pathway spnb00010
Class: Metabolism > Carbohydrate metabolism

[Modules complete in this genome]
Glycolysis, core module involving three-carbon compounds (M00002)
Gluconeogenesis, oxaloacetate => fructose-6P (M00003)
Glycolysis (Embden-Meyerhof pathway), glucose => pyruvate (M00001)
